# Microbial metabolism in diverse environments - Streptomyces auratus (part 1 of 2)
KEGG pathway sauh01120
Organism: Streptomyces auratus (Prokaryotes > Bacteria > Actinomycetota > Streptomyces)
Projected from a reference pathway through KEGG orthologs, so not all of it need apply to this organism.
Class: Pathway map

Pentose phosphate pathway (Pentose phosphate cycle) (module M00004, complete in this genome)
(1) beta-D-Glucose 6-phosphate <=> D-Glucono-1,5-lactone 6-phosphate. beta-D-Glucose 6-phosphate + NADP+ <=> D-Glucono-1,5-lactone 6-phosphate + NADPH + H+ (R02736, EC 1.1.1.363, 1.1.1.49). Catalysed by glucose-6-phosphate 1-dehydrogenase: SU9_007565. Alternatively: beta-D-Glucose 6-phosphate + NAD+ <=> D-Glucono-1,5-lactone 6-phosphate + NADH + H+ (R10907, EC 1.1.1.363). Catalysed by glucose-6-phosphate 1-dehydrogenase: SU9_007565.
(2) D-Glucono-1,5-lactone 6-phosphate <=> 6-Phospho-D-gluconate. D-Glucono-1,5-lactone 6-phosphate + H2O <=> 6-Phospho-D-gluconate (R02035, EC 3.1.1.31). Catalysed by 6-phosphogluconolactonase: pgl (SU9_007575); 6-phosphogluconolactonase: SU9_029675.
(3) 6-Phospho-D-gluconate <=> D-Ribulose 5-phosphate. 6-Phospho-D-gluconate + NADP+ <=> D-Ribulose 5-phosphate + CO2 + NADPH + H+ (R01528, EC 1.1.1.44). Catalysed by 6-phosphogluconate dehydrogenase: gnd (SU9_017205). Alternatively: 6-Phospho-D-gluconate + NAD+ <=> D-Ribulose 5-phosphate + CO2 + NADH + H+ (R10221, EC 1.1.1.343). Catalysed by 6-phosphogluconate dehydrogenase: gnd.
(4) D-Ribulose 5-phosphate <=> D-Xylulose 5-phosphate (R01529, EC 5.1.3.1). Catalysed by ribulose-phosphate 3-epimerase: rpe (SU9_005045).
(5) From the product of step 3: D-Ribulose 5-phosphate <=> D-Ribose 5-phosphate. D-Ribose 5-phosphate <=> D-Ribulose 5-phosphate (R01056, EC 5.3.1.6). Catalysed by ribose 5-phosphate isomerase B: SU9_011000.
(6) D-Ribose 5-phosphate + D-Xylulose 5-phosphate <=> Sedoheptulose 7-phosphate + D-Glyceraldehyde 3-phosphate. Sedoheptulose 7-phosphate + D-Glyceraldehyde 3-phosphate <=> D-Ribose 5-phosphate + D-Xylulose 5-phosphate (R01641, EC 2.2.1.1). Catalysed by transketolase: SU9_007555.
(7) Sedoheptulose 7-phosphate + D-Glyceraldehyde 3-phosphate <=> D-Erythrose 4-phosphate + D-Fructose 6-phosphate (R08575, EC 2.2.1.2). Catalysed by transaldolase: tal (SU9_007560).
(8) D-Erythrose 4-phosphate + D-Xylulose 5-phosphate <=> D-Fructose 6-phosphate + D-Glyceraldehyde 3-phosphate. D-Fructose 6-phosphate + D-Glyceraldehyde 3-phosphate <=> D-Erythrose 4-phosphate + D-Xylulose 5-phosphate (R01067, EC 2.2.1.1). Catalysed by transketolase: SU9_007555.
(9) D-Fructose 6-phosphate <=> alpha-D-Glucose 6-phosphate. alpha-D-Glucose 6-phosphate <=> D-Fructose 6-phosphate (R13199, EC 5.3.1.9). Catalysed by glucose-6-phosphate isomerase: pgi (SU9_007580).
(10) alpha-D-Glucose 6-phosphate <=> beta-D-Glucose 6-phosphate (R02739, EC 5.3.1.9). Catalysed by glucose-6-phosphate isomerase: pgi.

Ectoine biosynthesis, aspartate => ectoine (module M00033, complete in this genome)
(1) L-Aspartate <=> 4-Phospho-L-aspartate. ATP + L-Aspartate <=> ADP + 4-Phospho-L-aspartate (R00480, EC 2.7.2.4). Catalysed by aspartate kinase: SU9_018410.
(2) 4-Phospho-L-aspartate <=> L-Aspartate 4-semialdehyde. L-Aspartate 4-semialdehyde + Orthophosphate + NADP+ <=> 4-Phospho-L-aspartate + NADPH + H+ (R02291, EC 1.2.1.11). Catalysed by aspartate-semialdehyde dehydrogenase: SU9_011050, SU9_018415.
(3) L-Aspartate 4-semialdehyde <=> L-2,4-Diaminobutanoate. L-Glutamate + L-Aspartate 4-semialdehyde <=> 2-Oxoglutarate + L-2,4-Diaminobutanoate (R06977, EC 2.6.1.76). Catalysed by diaminobutyrate-2-oxoglutarate transaminase: ectB (SU9_007365), SU9_026050.
(4) L-2,4-Diaminobutanoate <=> N(gamma)-Acetyldiaminobutyrate. L-2,4-Diaminobutanoate + Acetyl-CoA <=> N(gamma)-Acetyldiaminobutyrate + CoA (R06978, EC 2.3.1.178). Catalysed by L-2,4-diaminobutyric acid acetyltransferase: ectA (SU9_007360).
(5) N(gamma)-Acetyldiaminobutyrate <=> Ectoine. N(gamma)-Acetyldiaminobutyrate <=> H2O + Ectoine (R06979, EC 4.2.1.108). Catalysed by L-ectoine synthase: SU9_007370.

Assimilatory sulfate reduction, sulfate => H2S (module M00176, complete in this genome)
(1) Sulfate <=> Adenylyl sulfate. ATP + Sulfate <=> Diphosphate + Adenylyl sulfate (R00529, EC 2.7.7.4). Catalysed by sulfate adenylyltransferase subunit 1: SU9_027740; sulfate adenylyltransferase subunit 2: cysD (SU9_027745).
(2) Adenylyl sulfate <=> 3'-Phosphoadenylyl sulfate. ATP + Adenylyl sulfate <=> ADP + 3'-Phosphoadenylyl sulfate (R00509, EC 2.7.1.25). Catalysed by adenylylsulfate kinase: cysC (SU9_027750), SU9_033070.
(3) 3'-Phosphoadenylyl sulfate <=> Sulfite. Thioredoxin + 3'-Phosphoadenylyl sulfate <=> Thioredoxin disulfide + Sulfite + Adenosine 3',5'-bisphosphate (R02021, EC 1.8.4.8). Catalysed by phosphoadenosine phosphosulfate reductase: SU9_027755.
(4) Sulfite <=> Hydrogen sulfide. Hydrogen sulfide + 3 NADP+ + 3 H2O <=> Sulfite + 3 NADPH + 3 H+ (R00858, EC 1.8.1.2). Catalysed by sulfite reductase (NADPH) flavoprotein alpha-component: SU9_003995. Alternatively: Hydrogen sulfide + 6 Oxidized ferredoxin + 3 H2O <=> Sulfite + 6 Reduced ferredoxin + 6 H+ (R00859, EC 1.8.7.1). Catalysed by sulfite reductase (ferredoxin): SU9_027760.

Phosphate acetyltransferase-acetate kinase pathway, acetyl-CoA => acetate (module M00579, complete in this genome)
(1) Acetyl-CoA <=> Acetyl phosphate. Acetyl-CoA + Orthophosphate <=> CoA + Acetyl phosphate (R00230, EC 2.3.1.8). Catalysed by phosphate acetyltransferase: pta (SU9_024300).
(2) Acetyl phosphate <=> Acetate. ATP + Acetate <=> ADP + Acetyl phosphate (R00315, EC 2.7.2.1). Catalysed by acetate kinase: SU9_024295.

CAM (Crassulacean acid metabolism), dark (module M00168, complete in this genome)
(1) Phosphoenolpyruvate + CO2 <=> Oxaloacetate. Orthophosphate + Oxaloacetate <=> H2O + Phosphoenolpyruvate + CO2 (R00345, EC 4.1.1.31). Catalysed by phosphoenolpyruvate carboxylase: ppc (SU9_013465).
(2) Oxaloacetate <=> (S)-Malate. (S)-Malate + NAD+ <=> Oxaloacetate + NADH + H+ (R00342, EC 1.1.1.37). Catalysed by malate dehydrogenase: SU9_020845.

Reductive citrate cycle (Arnon-Buchanan cycle) (module M00173, partly present)
(1) Acetyl-CoA <=> Pyruvate. 2 Reduced ferredoxin + Acetyl-CoA + CO2 + 2 H+ <=> 2 Oxidized ferredoxin + Pyruvate + CoA (R01196, EC 1.2.7.11). Catalysed by 2-oxoglutarate/2-oxoacid ferredoxin oxidoreductase subunit alpha: SU9_015050; 2-oxoglutarate/2-oxoacid ferredoxin oxidoreductase subunit beta: SU9_015055.
(2) Pyruvate <=> Phosphoenolpyruvate. ATP + Pyruvate + Orthophosphate <=> AMP + Phosphoenolpyruvate + Diphosphate (R00206, EC 2.7.9.1). Catalysed by pyruvate, orthophosphate dikinase: SU9_010370.
(3) Phosphoenolpyruvate <=> Oxaloacetate. Reaction R00345 (ppc), as in step 1 of module M00168.
  Alternative to steps 2-3: Pyruvate <=> Oxaloacetate. ATP + Pyruvate + HCO3- <=> ADP + Orthophosphate + Oxaloacetate (R00344, EC 6.4.1.1). Catalysed by pyruvate carboxylase: SU9_001385.
(4) Oxaloacetate <=> (S)-Malate. Reaction R00342 (SU9_020845), as in step 2 of module M00168.
(5) (S)-Malate <=> Fumarate. (S)-Malate <=> Fumarate + H2O (R01082, EC 4.2.1.2). Catalysed by fumarate hydratase, class I: SU9_022575; fumarate hydratase, class II: SU9_022565.
(6) Fumarate <=> Succinate. Quinone + Succinate <=> Hydroquinone + Fumarate (R02164, EC 1.3.5.1). Catalysed by succinate dehydrogenase flavoprotein subunit: SU9_021395, SU9_022820; succinate dehydrogenase iron-sulfur subunit: SU9_021390, SU9_022815; succinate dehydrogenase cytochrome b subunit: sdhC (SU9_021405); succinate dehydrogenase membrane anchor subunit: SU9_021400.
(7) Succinate <=> Succinyl-CoA. ATP + Succinate + CoA <=> ADP + Orthophosphate + Succinyl-CoA (R00405, EC 6.2.1.5). Catalysed by succinyl-CoA synthetase alpha subunit: sucD (SU9_020780); succinyl-CoA synthetase beta subunit: sucC (SU9_020775).
(8) Succinyl-CoA <=> 2-Oxoglutarate. 2 Reduced ferredoxin + Succinyl-CoA + CO2 + 2 H+ <=> 2 Oxidized ferredoxin + 2-Oxoglutarate + CoA (R01197, EC 1.2.7.11, 1.2.7.3). Catalysed by 2-oxoglutarate/2-oxoacid ferredoxin oxidoreductase subunit alpha: SU9_015050; 2-oxoglutarate/2-oxoacid ferredoxin oxidoreductase subunit beta: SU9_015055.
(9) 2-Oxoglutarate <=> Isocitrate. Isocitrate + NADP+ <=> 2-Oxoglutarate + CO2 + NADPH + H+ (R00267, EC 1.1.1.42). Catalysed by isocitrate dehydrogenase: SU9_004685.
(10) Isocitrate <=> cis-Aconitate. Isocitrate <=> cis-Aconitate + H2O (R01900, EC 4.2.1.3). Catalysed by aconitate hydratase A / 2-methylisocitrate dehydratase: acnA (SU9_027145).
(11) cis-Aconitate <=> Citrate. Citrate <=> cis-Aconitate + H2O (R01325, EC 4.2.1.3). Catalysed by aconitate hydratase A / 2-methylisocitrate dehydratase: acnA.
(12) Citrate <=> (3S)-Citryl-CoA. Reaction R01322. No gene is listed for this step.
(13) (3S)-Citryl-CoA <=> Oxaloacetate + Acetyl-CoA. Reaction R00354. No gene is listed for this step.

Reductive pentose phosphate cycle (Calvin cycle) (module M00165, partly present)
(1) CO2 + D-Ribulose 1,5-bisphosphate <=> 3-Phospho-D-glycerate. Reaction R00024. No gene is listed for this step.
(2) 3-Phospho-D-glycerate <=> 3-Phospho-D-glyceroyl phosphate. ATP + 3-Phospho-D-glycerate <=> ADP + 3-Phospho-D-glyceroyl phosphate (R01512, EC 2.7.2.3). Catalysed by phosphoglycerate kinase: SU9_007600.
(3) 3-Phospho-D-glyceroyl phosphate <=> D-Glyceraldehyde 3-phosphate. D-Glyceraldehyde 3-phosphate + Orthophosphate + NAD+ <=> 3-Phospho-D-glyceroyl phosphate + NADH + H+ (R01061, EC 1.2.1.12). Catalysed by glyceraldehyde 3-phosphate dehydrogenase (phosphorylating): gap (SU9_007605), SU9_029850.
(4) D-Glyceraldehyde 3-phosphate <=> Glycerone phosphate (R01015, EC 5.3.1.1). Catalysed by triosephosphate isomerase (TIM): SU9_007595.
(5) D-Glyceraldehyde 3-phosphate + Glycerone phosphate <=> D-Fructose 1,6-bisphosphate. D-Fructose 1,6-bisphosphate <=> Glycerone phosphate + D-Glyceraldehyde 3-phosphate (R01068, EC 4.1.2.13). Catalysed by fructose-bisphosphate aldolase, class II: fbaA (SU9_016060), SU9_029195.
(6) D-Fructose 1,6-bisphosphate <=> D-Fructose 6-phosphate. D-Fructose 1,6-bisphosphate + H2O <=> D-Fructose 6-phosphate + Orthophosphate (R00762, EC 3.1.3.11). Catalysed by fructose-1,6-bisphosphatase II: glpX (SU9_022590).
(7) D-Fructose 6-phosphate + D-Glyceraldehyde 3-phosphate <=> D-Erythrose 4-phosphate + D-Xylulose 5-phosphate. Reaction R01067 (SU9_007555), as in step 8 of module M00004.
(8) D-Erythrose 4-phosphate + Glycerone phosphate <=> Sedoheptulose 1,7-bisphosphate. Sedoheptulose 1,7-bisphosphate <=> Glycerone phosphate + D-Erythrose 4-phosphate (R01829, EC 4.1.2.13). Catalysed by fructose-bisphosphate aldolase, class II: fbaA, SU9_029195.
(9) From the product of step 7: D-Erythrose 4-phosphate + D-Fructose 6-phosphate <=> Sedoheptulose 7-phosphate + D-Glyceraldehyde 3-phosphate. Reaction R08575 (tal), as in step 7 of module M00004.
(10) From the product of step 8: Sedoheptulose 1,7-bisphosphate <=> Sedoheptulose 7-phosphate. Reaction R01845. No gene is listed for this step.
(11) Sedoheptulose 7-phosphate + D-Glyceraldehyde 3-phosphate <=> D-Ribose 5-phosphate + D-Xylulose 5-phosphate. Reaction R01641 (SU9_007555), as in step 6 of module M00004.
(12) D-Ribose 5-phosphate <=> D-Ribulose 5-phosphate. Reaction R01056 (SU9_011000), as in step 5 of module M00004.
(13) From the product of step 11: D-Xylulose 5-phosphate <=> D-Ribulose 5-phosphate. Reaction R01529 (rpe), as in step 4 of module M00004.
(14) D-Ribulose 5-phosphate <=> D-Ribulose 1,5-bisphosphate. Reaction R01523. No gene is listed for this step.

Lysine degradation, bacteria, L-lysine => glutarate => succinate/acetyl-CoA (module M00957, partly present)
(1) L-Lysine <=> 5-Aminopentanamide. L-Lysine + Oxygen <=> 5-Aminopentanamide + CO2 + H2O (R00449, EC 1.13.12.2). Catalysed by lysine 2-monooxygenase: SU9_005005.
(2) 5-Aminopentanamide <=> 5-Aminopentanoate. 5-Aminopentanamide + H2O <=> 5-Aminopentanoate + Ammonia (R02273, EC 3.5.1.30). Catalysed by 5-aminopentanamidase: SU9_005010.
(3) 5-Aminopentanoate <=> 5-Oxopentanoate. 5-Aminopentanoate + 2-Oxoglutarate <=> 5-Oxopentanoate + L-Glutamate (R02274, EC 2.6.1.48). Catalysed by 4-aminobutyrate aminotransferase / (S)-3-amino-2-methylpropionate transaminase / 5-aminovalerate transaminase: gabT (SU9_025515).
(4) 5-Oxopentanoate <=> Glutarate. 5-Oxopentanoate + NAD+ + H2O <=> Glutarate + NADH + H+ (R02401, EC 1.2.1.20). Catalysed by succinate-semialdehyde dehydrogenase / glutarate-semialdehyde dehydrogenase: SU9_020625, SU9_029640.
(5) Glutarate + 2-Oxoglutarate <=> (S)-2-Hydroxyglutarate + Succinate. Reaction R12216. No gene is listed for this step.
(6) (S)-2-Hydroxyglutarate <=> 2-Oxoglutarate. (S)-2-Hydroxyglutarate + Quinone <=> 2-Oxoglutarate + Hydroquinone (R12217, EC 1.1.5.13). Catalysed by (S)-2-hydroxyglutarate dehydrogenase: lhgO (SU9_015630).
(7) From the product of step 4: Glutarate <=> Glutaryl-CoA. Reaction R13035. No gene is listed for this step.
(8) Glutaryl-CoA <=> Crotonoyl-CoA. Glutaryl-CoA + Electron-transferring flavoprotein <=> Crotonoyl-CoA + Reduced electron-transferring flavoprotein + CO2 (R02488, EC 1.3.8.6). Catalysed by glutaryl-CoA dehydrogenase: SU9_006635.
(9) Crotonoyl-CoA <=> (S)-3-Hydroxybutanoyl-CoA. (S)-3-Hydroxybutanoyl-CoA <=> Crotonoyl-CoA + H2O (R03026, EC 4.2.1.17). Catalysed by enoyl-CoA hydratase: SU9_024425; 3-hydroxyacyl-CoA dehydrogenase / enoyl-CoA hydratase / 3-hydroxybutyryl-CoA epimerase: SU9_029255.
(10) (S)-3-Hydroxybutanoyl-CoA <=> Acetoacetyl-CoA. (S)-3-Hydroxybutanoyl-CoA + NAD+ <=> Acetoacetyl-CoA + NADH + H+ (R01975, EC 1.1.1.35). Catalysed by 3-hydroxyacyl-CoA dehydrogenase / enoyl-CoA hydratase / 3-hydroxybutyryl-CoA epimerase: SU9_029255.
(11) Acetoacetyl-CoA <=> Acetyl-CoA. 2 Acetyl-CoA <=> CoA + Acetoacetyl-CoA (R00238, EC 2.3.1.16, 2.3.1.9). Catalysed by acetyl-CoA C-acetyltransferase: SU9_002450, SU9_003840, SU9_009530, SU9_013265, SU9_024145, SU9_029250; acetyl-CoA acyltransferase: SU9_002450, SU9_009530, SU9_009430, SU9_027210.

Phenylacetate degradation, phenylaxetate => acetyl-CoA/succinyl-CoA (module M00878, partly present)
(1) Phenylacetic acid <=> Phenylacetyl-CoA. ATP + Phenylacetic acid + CoA <=> AMP + Diphosphate + Phenylacetyl-CoA (R02539, EC 6.2.1.30). Catalysed by phenylacetate-CoA ligase: paaF (SU9_003875).
(2) Phenylacetyl-CoA <=> 2-(1,2-Epoxy-1,2-dihydrophenyl)acetyl-CoA. Phenylacetyl-CoA + Oxygen + NADPH + H+ <=> 2-(1,2-Epoxy-1,2-dihydrophenyl)acetyl-CoA + H2O + NADP+ (R09838, EC 1.14.13.149). Catalysed by ring-1,2-phenylacetyl-CoA epoxidase subunit PaaA: paaA (SU9_016965); ring-1,2-phenylacetyl-CoA epoxidase subunit PaaB: paaB (SU9_016970); ring-1,2-phenylacetyl-CoA epoxidase subunit PaaC: paaC (SU9_016975); ring-1,2-phenylacetyl-CoA epoxidase subunit PaaD: paaJ (SU9_016980); ring-1,2-phenylacetyl-CoA epoxidase subunit PaaE: paaK (SU9_016985).
(3) 2-(1,2-Epoxy-1,2-dihydrophenyl)acetyl-CoA <=> 2-Oxepin-2(3H)-ylideneacetyl-CoA (R09837, EC 5.3.3.18). Catalysed by 2-(1,2-epoxy-1,2-dihydrophenyl)acetyl-CoA isomerase: SU9_014395, SU9_023020.
(4) 2-Oxepin-2(3H)-ylideneacetyl-CoA <=> 3-Oxo-5,6-dehydrosuberyl-CoA semialdehyde. Reaction R09836. No gene is listed for this step.
(5) 3-Oxo-5,6-dehydrosuberyl-CoA semialdehyde <=> 3-Oxo-5,6-dehydrosuberyl-CoA. Reaction R09820. No gene is listed for this step.
(6) 3-Oxo-5,6-dehydrosuberyl-CoA <=> 5-Carboxy-2-pentenoyl-CoA. 3-Oxo-5,6-dehydrosuberyl-CoA + CoA <=> 5-Carboxy-2-pentenoyl-CoA + Acetyl-CoA (R09839, EC 2.3.1.223). Catalysed by 2-(1,2-epoxy-1,2-dihydrophenyl)acetyl-CoA isomerase: SU9_014395, SU9_023020.
(7) 5-Carboxy-2-pentenoyl-CoA <=> (3S)-3-Hydroxyadipyl-CoA. 5-Carboxy-2-pentenoyl-CoA + H2O <=> (3S)-3-Hydroxyadipyl-CoA (R06942, EC 4.2.1.17). Catalysed by enoyl-CoA hydratase: SU9_024425; 3-hydroxyacyl-CoA dehydrogenase / enoyl-CoA hydratase / 3-hydroxybutyryl-CoA epimerase: SU9_029255.
(8) (3S)-3-Hydroxyadipyl-CoA <=> 3-Oxoadipyl-CoA. (3S)-3-Hydroxyadipyl-CoA + NAD+ <=> 3-Oxoadipyl-CoA + NADH + H+ (R06941, EC 1.1.1.157, 1.1.1.35). Catalysed by 3-hydroxybutyryl-CoA dehydrogenase: SU9_005730, SU9_016940, SU9_024075, SU9_028735, SU9_031635; 3-hydroxyacyl-CoA dehydrogenase / enoyl-CoA hydratase / 3-hydroxybutyryl-CoA epimerase: SU9_029255.
(9) 3-Oxoadipyl-CoA <=> Succinyl-CoA. Succinyl-CoA + Acetyl-CoA <=> CoA + 3-Oxoadipyl-CoA (R00829, EC 2.3.1.16). Catalysed by acetyl-CoA acyltransferase: SU9_002450, SU9_009530, SU9_009430, SU9_027210.

Formaldehyde assimilation, serine pathway (module M00346, partly present)
(1) Glycine <=> L-Serine. 5,10-Methylenetetrahydrofolate + Glycine + H2O <=> Tetrahydrofolate + L-Serine (R00945, EC 2.1.2.1). Catalysed by glycine hydroxymethyltransferase: SU9_021045, SU9_023980, SU9_024515, SU9_033340.
(2) L-Serine <=> Hydroxypyruvate. Reaction R00588. No gene is listed for this step.
(3) Hydroxypyruvate <=> D-Glycerate. Reaction R01388. No gene is listed for this step.
(4) D-Glycerate <=> 2-Phospho-D-glycerate. D-Glycerate + ATP <=> 2-Phospho-D-glycerate + ADP (R08572, EC 2.7.1.165). Catalysed by glycerate 2-kinase: SU9_028690.
(5) 2-Phospho-D-glycerate <=> Phosphoenolpyruvate. 2-Phospho-D-glycerate <=> Phosphoenolpyruvate + H2O (R00658, EC 4.2.1.11). Catalysed by enolase 1/2/3: eno (SU9_013345).
(6) Phosphoenolpyruvate <=> Oxaloacetate. Reaction R00345 (ppc), as in step 1 of module M00168.
(7) Oxaloacetate <=> (S)-Malate. Reaction R00342 (SU9_020845), as in step 2 of module M00168.
(8) (S)-Malate <=> L-Malyl-CoA. Reaction R01256. No gene is listed for this step.
(9) L-Malyl-CoA <=> Glyoxylate. L-Malyl-CoA <=> Acetyl-CoA + Glyoxylate (R00473, EC 4.1.3.24). Catalysed by malyl-CoA/(S)-citramalyl-CoA lyase: SU9_032330.
(10) Glyoxylate <=> Glycine. Reaction R00588. No gene is listed for this step.

F420 biosynthesis, archaea (module M00378, partly present)
(1) 5-Amino-6-(1-D-ribitylamino)uracil <=> 5-Amino-5-(4-hydroxybenzyl)-6-(D-ribitylimino)-5,6-dihydrouracil. 5-Amino-6-(1-D-ribitylamino)uracil + L-Tyrosine + S-Adenosyl-L-methionine <=> 5-Amino-5-(4-hydroxybenzyl)-6-(D-ribitylimino)-5,6-dihydrouracil + Iminoglycine + L-Methionine + 5'-Deoxyadenosine (R12161, EC 2.5.1.147). Catalysed by FO synthase: SU9_014230.
(2) 5-Amino-5-(4-hydroxybenzyl)-6-(D-ribitylimino)-5,6-dihydrouracil <=> 7,8-Didemethyl-8-hydroxy-5-deazariboflavin. 5-Amino-5-(4-hydroxybenzyl)-6-(D-ribitylimino)-5,6-dihydrouracil + S-Adenosyl-L-methionine <=> 7,8-Didemethyl-8-hydroxy-5-deazariboflavin + Ammonia + L-Methionine + 5'-Deoxyadenosine (R12162, EC 4.3.1.32). Catalysed by FO synthase: SU9_014230.
(3) New starting compound: (2S)-2-Phospholactate <=> (2S)-Lactyl-2-diphospho-5'-guanosine. (2S)-2-Phospholactate + GTP <=> (2S)-Lactyl-2-diphospho-5'-guanosine + Diphosphate (R09397, EC 2.7.7.68). Catalysed by 2-phospho-L-lactate/phosphoenolpyruvate guanylyltransferase: cofC (SU9_025070).
(4) (2S)-Lactyl-2-diphospho-5'-guanosine + 7,8-Didemethyl-8-hydroxy-5-deazariboflavin <=> Coenzyme F420-0. 7,8-Didemethyl-8-hydroxy-5-deazariboflavin + (2S)-Lactyl-2-diphospho-5'-guanosine <=> Coenzyme F420-0 + GMP (R09398, EC 2.7.8.28). Catalysed by LPPG:FO 2-phospho-L-lactate transferase: SU9_012970.
(5) Coenzyme F420-0 <=> Coenzyme F420-1. Coenzyme F420-0 + GTP + L-Glutamate <=> Coenzyme F420-1 + GDP + Orthophosphate (R09399, EC 6.3.2.31). Catalysed by dehydro coenzyme F420 reductase / coenzyme F420-0:L-glutamate ligase / coenzyme F420-1:gamma-L-glutamate ligase: SU9_012975.
(6) Coenzyme F420-1 <=> Coenzyme F420. Coenzyme F420-1 + GTP + L-Glutamate <=> Coenzyme F420 + GDP + Orthophosphate (R09400, EC 6.3.2.34). Catalysed by dehydro coenzyme F420 reductase / coenzyme F420-0:L-glutamate ligase / coenzyme F420-1:gamma-L-glutamate ligase: SU9_012975.

Semi-phosphorylative Entner-Doudoroff pathway, gluconate => glycerate-3P (module M00308, partly present)
(1) D-Gluconic acid <=> 2-Dehydro-3-deoxy-D-gluconate. Reaction R01538. No gene is listed for this step.
(2) 2-Dehydro-3-deoxy-D-gluconate <=> 2-Dehydro-3-deoxy-6-phospho-D-gluconate. ATP + 2-Dehydro-3-deoxy-D-gluconate <=> ADP + 2-Dehydro-3-deoxy-6-phospho-D-gluconate (R01541, EC 2.7.1.45). Catalysed by 2-dehydro-3-deoxygluconokinase: SU9_009800, SU9_022315.
(3) 2-Dehydro-3-deoxy-6-phospho-D-gluconate <=> D-Glyceraldehyde 3-phosphate + Pyruvate (R05605, EC 4.1.2.14). Catalysed by 2-dehydro-3-deoxyphosphogluconate aldolase / (4S)-4-hydroxy-2-oxoglutarate aldolase: eda (SU9_009360), SU9_009795, eda (SU9_028330).
(4) D-Glyceraldehyde 3-phosphate <=> 3-Phospho-D-glyceroyl phosphate. Reaction R01061 (gap, SU9_029850), as in step 3 of module M00165.
(5) 3-Phospho-D-glyceroyl phosphate <=> 3-Phospho-D-glycerate. Reaction R01512 (SU9_007600), as in step 2 of module M00165.

Further reactions
  Acetyl-CoA <=> Malonyl-CoA. ATP + Acetyl-CoA + HCO3- <=> ADP + Orthophosphate + Malonyl-CoA (R00742, EC 6.4.1.2). Catalysed by acetyl-CoA/propionyl-CoA/long-chain acyl-CoA carboxylase, biotin carboxylase, biotin carboxyl carrier protein: SU9_021775.
  3-Hydroxypropionyl-CoA <=> Propenoyl-CoA. 3-Hydroxypropionyl-CoA <=> Propenoyl-CoA + H2O (R03045, EC 4.2.1.17). Catalysed by enoyl-CoA hydratase: SU9_024425; 3-hydroxyacyl-CoA dehydrogenase / enoyl-CoA hydratase / 3-hydroxybutyryl-CoA epimerase: SU9_029255.
  Propanoyl-CoA <=> (S)-Methylmalonyl-CoA. ATP + Propanoyl-CoA + HCO3- <=> ADP + Orthophosphate + (S)-Methylmalonyl-CoA (R01859, EC 6.4.1.3). Catalysed by acetyl-CoA/propionyl-CoA/long-chain acyl-CoA carboxylase, biotin carboxylase, biotin carboxyl carrier protein: SU9_021775; propionyl-CoA/long-chain acyl-CoA carboxylase carboxyl transferase subunit: SU9_021810; acyl-CoA carboxylase epsilon subunit: SU9_021805.
  (S)-Methylmalonyl-CoA <=> (R)-Methylmalonyl-CoA. (R)-Methylmalonyl-CoA <=> (S)-Methylmalonyl-CoA (R02765, EC 5.1.99.1). Catalysed by methylmalonyl-CoA/ethylmalonyl-CoA epimerase: mce (SU9_024140).
  (R)-Methylmalonyl-CoA <=> Succinyl-CoA (R00833, EC 5.4.99.2). Catalysed by methylmalonyl-CoA mutase: scpA (SU9_029100), SU9_029105; methylmalonyl-CoA mutase, N-terminal domain: SU9_021435.
  Propanoyl-CoA <=> L-erythro-3-Methylmalyl-CoA. Propanoyl-CoA + Glyoxylate <=> L-erythro-3-Methylmalyl-CoA (R00934, EC 4.1.3.24). Catalysed by malyl-CoA/(S)-citramalyl-CoA lyase: SU9_032330.
  (3S)-Citramalyl-CoA <=> Acetyl-CoA + Pyruvate (R00237, EC 4.1.3.25). Catalysed by malyl-CoA/(S)-citramalyl-CoA lyase: SU9_032330.
  (2S)-Ethylmalonyl-CoA <=> (2R)-Ethylmalonyl-CoA (R09979, EC 5.1.99.1). Catalysed by methylmalonyl-CoA/ethylmalonyl-CoA epimerase: mce.
  (2R)-Ethylmalonyl-CoA <=> (2S)-Methylsuccinyl-CoA (R09292, EC 5.4.99.63). Catalysed by ethylmalonyl-CoA mutase: SU9_028720.
  Oxaloacetate + Acetyl-CoA <=> Citrate. Citrate + CoA <=> Acetyl-CoA + H2O + Oxaloacetate (R00351, EC 2.3.3.1). Catalysed by citrate synthase: SU9_011665, SU9_020515, SU9_026215, SU9_026220.
  Isocitrate <=> Oxalosuccinate. Isocitrate + NADP+ <=> Oxalosuccinate + NADPH + H+ (R01899, EC 1.1.1.42). Catalysed by isocitrate dehydrogenase: SU9_004685.
  Oxalosuccinate <=> 2-Oxoglutarate. Oxalosuccinate <=> 2-Oxoglutarate + CO2 (R00268, EC 1.1.1.42). Catalysed by isocitrate dehydrogenase: SU9_004685.
  2-Oxoglutarate <=> L-Glutamate. L-Glutamate + NADP+ + H2O <=> 2-Oxoglutarate + Ammonia + NADPH + H+ (R00248, EC 1.4.1.13, 1.4.1.3, 1.4.1.4). Catalysed by glutamate dehydrogenase (NAD(P)+): SU9_032655; glutamate dehydrogenase (NADP+): gdhA (SU9_024650); glutamate synthase (NADPH) large chain: gltB (SU9_008000); glutamate synthase (NADPH) small chain: SU9_002030, SU9_007995.
  L-Lysine <=> D-Lysine (R00460, EC 5.1.1.10). Catalysed by amino-acid racemase: SU9_001280.
  L-2-Aminoadipate 6-semialdehyde <=> L-2-Aminoadipate (R13037). Catalysed by L-aminoadipate-semialdehyde dehydrogenase: SU9_032690.
  trans-Cinnamate <=> cis-3-(3-Carboxyethenyl)-3,5-cyclohexadiene-1,2-diol. trans-Cinnamate + Oxygen + NADH + H+ <=> cis-3-(3-Carboxyethenyl)-3,5-cyclohexadiene-1,2-diol + NAD+ (R06783, EC 1.14.12.19). Catalysed by 3-phenylpropionate/trans-cinnamate dioxygenase ferredoxin reductase component: SU9_008435, SU9_010170; 3-phenylpropionate/trans-cinnamate dioxygenase ferredoxin component: SU9_002695, SU9_003695, SU9_007505.
  trans-3-Hydroxycinnamate <=> trans-2,3-Dihydroxycinnamate. trans-3-Hydroxycinnamate + Oxygen + NADH + H+ <=> trans-2,3-Dihydroxycinnamate + H2O + NAD+ (R06787, EC 1.14.13.127). Catalysed by 3-(3-hydroxy-phenyl)propionate hydroxylase: SU9_014130.
  Acetate <=> Acetyl-CoA. ATP + Acetate + CoA <=> AMP + Diphosphate + Acetyl-CoA (R00235, EC 6.2.1.1). Catalysed by acetyl-CoA synthetase: acs (SU9_018590).
  10-Formyltetrahydrofolate <=> 5,10-Methenyltetrahydrofolate. 5,10-Methenyltetrahydrofolate + H2O <=> 10-Formyltetrahydrofolate + H+ (R01655, EC 3.5.4.9). Catalysed by methylenetetrahydrofolate dehydrogenase (NADP+) / methenyltetrahydrofolate cyclohydrolase: SU9_020820.
  5,10-Methenyltetrahydrofolate <=> 5,10-Methylenetetrahydrofolate. 5,10-Methylenetetrahydrofolate + NADP+ <=> 5,10-Methenyltetrahydrofolate + NADPH (R01220, EC 1.5.1.5). Catalysed by methylenetetrahydrofolate dehydrogenase (NADP+) / methenyltetrahydrofolate cyclohydrolase: SU9_020820.
  5,10-Methylenetetrahydrofolate <=> 5-Methyltetrahydrofolate. 5-Methyltetrahydrofolate + NAD+ <=> 5,10-Methylenetetrahydrofolate + NADH + H+ (R07168, EC 1.5.1.54). Catalysed by methylenetetrahydrofolate reductase (NADH): metF (SU9_008420).
  Maleic acid <=> Fumarate (R01087, EC 5.2.1.1). Catalysed by maleate isomerase: SU9_012010.
  (2R)-3-Sulfolactate <=> 3-Sulfopyruvate. (2R)-3-Sulfolactate + NAD+ <=> 3-Sulfopyruvate + NADH + H+ (R07136, EC 1.1.1.37). Catalysed by malate dehydrogenase: SU9_020845.
  D-Galactonate <=> 2-Dehydro-3-deoxy-D-galactonate. D-Galactonate <=> 2-Dehydro-3-deoxy-D-galactonate + H2O (R03033, EC 4.2.1.6). Catalysed by galactonate dehydratase: dgoD (SU9_009790).
  Cyclohexane-1-carboxylate <=> Cyclohexane-1-carbonyl-CoA. Cyclohexane-1-carboxylate + CoA + ATP <=> Cyclohexane-1-carbonyl-CoA + AMP + Diphosphate (R05620, EC 6.2.1.-). Catalysed by cyclohexanecarboxylate-CoA ligase: aroA (SU9_031580).
  2-Hydroxycyclohexane-1-carbonyl-CoA <=> 2-Oxocyclohexane-1-carbonyl-CoA. 2-Hydroxycyclohexane-1-carbonyl-CoA + NAD+ <=> 2-Oxocyclohexane-1-carbonyl-CoA + NADH + H+ (R05582, EC 1.1.1.-). Catalysed by 2-hydroxycyclohexanecarboxyl-CoA dehydrogenase: SU9_022195.
  3-Oxopropanoate <=> Acetyl-CoA. 3-Oxopropanoate + CoA + NAD+ <=> Acetyl-CoA + CO2 + NADH + H+ (R00705, EC 1.2.1.18, 1.2.1.27). Catalysed by malonate-semialdehyde dehydrogenase (acetylating) / methylmalonate-semialdehyde dehydrogenase: SU9_011595.
  3-Oxopropanoate <=> Acetyl-CoA. 3-Oxopropanoate + CoA + NADP+ <=> Acetyl-CoA + CO2 + NADPH + H+ (R00706, EC 1.2.1.18). Catalysed by malonate-semialdehyde dehydrogenase (acetylating) / methylmalonate-semialdehyde dehydrogenase: SU9_011595.
  D-Fructose 6-phosphate <=> D-Fructose 1,6-bisphosphate. ATP + D-Fructose 6-phosphate <=> ADP + D-Fructose 1,6-bisphosphate (R00756, EC 2.7.1.11). Catalysed by ATP-dependent phosphofructokinase / diphosphate-dependent phosphofructokinase: SU9_008495, SU9_024305, SU9_031785.
  2-Oxo-2,3-dihydrofuran-5-acetate <=> 3-Oxoadipate. 2-Oxo-2,3-dihydrofuran-5-acetate + H2O <=> 3-Oxoadipate (R02991, EC 3.1.1.24). Catalysed by 3-oxoadipate enol-lactonase / 4-carboxymuconolactone decarboxylase: pcaC (SU9_028435).
  Nitrite <=> Ammonia. Ammonia + 3 NAD+ + 2 H2O <=> Nitrite + 3 NADH + 3 H+ (R00787, EC 1.7.1.15). Catalysed by nitrite reductase (NADH) large subunit: nirB (SU9_010270); nitrite reductase (NADH) small subunit: SU9_010275.
  (Z)-But-2-ene-1,2,3-tricarboxylate <=> (2S,3R)-3-Hydroxybutane-1,2,3-tricarboxylate. (2S,3R)-3-Hydroxybutane-1,2,3-tricarboxylate <=> (Z)-But-2-ene-1,2,3-tricarboxylate + H2O (R04425, EC 4.2.1.99). Catalysed by aconitate hydratase A / 2-methylisocitrate dehydratase: acnA.
  Acetaldehyde <=> Acetate. Acetaldehyde + NAD+ + H2O <=> Acetate + NADH + H+ (R00710, EC 1.2.1.3). Catalysed by aldehyde dehydrogenase (NAD+): SU9_006405, SU9_009495, SU9_019065, SU9_021700.
  Acetate <=> Acetyl-CoA. ATP + Acetate + CoA <=> ADP + Acetyl-CoA + Orthophosphate (R00229, EC 6.2.1.13). Catalysed by acetate---CoA ligase (ADP-forming): SU9_014390.
  Acetaldehyde <=> Acetate. Acetaldehyde + NADP+ + H2O <=> Acetate + NADPH + H+ (R00711, EC 1.2.1.-). Catalysed by aldehyde dehydrogenase: SU9_030855.
  Glycolate <=> Glyoxylate. Glycolate + Oxygen <=> Glyoxylate + Hydrogen peroxide (R00475, EC 1.1.3.15). Catalysed by glycolate dehydrogenase FAD-linked subunit: SU9_012425.
  Glycolate <=> Glyoxylate. Glycolate + Acceptor <=> Glyoxylate + Reduced acceptor (R00476, EC 1.1.99.14). Catalysed by glycolate dehydrogenase FAD-linked subunit: SU9_012425.
  Fumarate + Acetoacetate <=> 4-Fumarylacetoacetate. Acetoacetate + Fumarate <=> 4-Fumarylacetoacetate + H2O (R01364, EC 3.7.1.2). Catalysed by fumarylacetoacetase: fahA (SU9_015085).
  (S)-Malate <=> Glyoxylate. (S)-Malate + CoA <=> Acetyl-CoA + H2O + Glyoxylate (R00472, EC 2.3.3.9). Catalysed by malate synthase: SU9_028270.
  Pyruvate <=> Phosphoenolpyruvate. ATP + Pyruvate <=> ADP + Phosphoenolpyruvate (R00200, EC 2.7.1.40). Catalysed by pyruvate kinase: pyk (SU9_007890), pyk (SU9_024290).
  Phosphoenolpyruvate <=> Enolpyruvoyl-2-diphospho-5'-guanosine. Phosphoenolpyruvate + GTP <=> Enolpyruvoyl-2-diphospho-5'-guanosine + Diphosphate (R12646, EC 2.7.7.105). Catalysed by 2-phospho-L-lactate/phosphoenolpyruvate guanylyltransferase: cofC.
  Enolpyruvoyl-2-diphospho-5'-guanosine + 7,8-Didemethyl-8-hydroxy-5-deazariboflavin <=> Dehydro coenzyme F420-0. Enolpyruvoyl-2-diphospho-5'-guanosine + 7,8-Didemethyl-8-hydroxy-5-deazariboflavin <=> GMP + Dehydro coenzyme F420-0 (R12648, EC 2.7.8.28). Catalysed by LPPG:FO 2-phospho-L-lactate transferase: SU9_012970.
  Dehydro coenzyme F420-0 <=> Coenzyme F420-0. Coenzyme F420-0 + FMN <=> Dehydro coenzyme F420-0 + Reduced FMN (R12720, EC 1.3.8.17). Catalysed by dehydro coenzyme F420 reductase / coenzyme F420-0:L-glutamate ligase / coenzyme F420-1:gamma-L-glutamate ligase: SU9_012975.
  Pyruvate <=> Acetyl-CoA. Pyruvate + CoA + NAD+ <=> Acetyl-CoA + CO2 + NADH + H+ (R00209, EC 1.2.1.104). Catalysed by pyruvate dehydrogenase E1 component: aceE (SU9_008795), aceE (SU9_009870); dihydrolipoyl dehydrogenase: lpdA (SU9_008780); pyruvate dehydrogenase E2 component (dihydrolipoyllysine-residue acetyltransferase): sucB (SU9_008785).
  Succinate semialdehyde <=> Succinate. Succinate semialdehyde + NAD+ + H2O <=> Succinate + NADH + H+ (R00713, EC 1.2.1.16). Catalysed by succinate-semialdehyde dehydrogenase / glutarate-semialdehyde dehydrogenase: SU9_020625, SU9_029640.
  Succinate semialdehyde <=> Succinate. Succinate semialdehyde + NADP+ + H2O <=> Succinate + NADPH + H+ (R00714, EC 1.2.1.16, 1.2.1.79). Catalysed by succinate-semialdehyde dehydrogenase / glutarate-semialdehyde dehydrogenase: SU9_020625, SU9_029640.
  (S)-3-Hydroxybutanoyl-CoA <=> Acetoacetyl-CoA. (S)-3-Hydroxybutanoyl-CoA + NADP+ <=> Acetoacetyl-CoA + NADPH + H+ (R01976, EC 1.1.1.157). Catalysed by 3-hydroxybutyryl-CoA dehydrogenase: SU9_005730, SU9_016940, SU9_024075, SU9_028735, SU9_031635.
  Oxaloacetate <=> Phosphoenolpyruvate. GTP + Oxaloacetate <=> GDP + Phosphoenolpyruvate + CO2 (R00431, EC 4.1.1.32). Catalysed by phosphoenolpyruvate carboxykinase (GTP): SU9_022290.
  Oxaloacetate <=> Phosphoenolpyruvate. ITP + Oxaloacetate <=> IDP + Phosphoenolpyruvate + CO2 (R00726, EC 4.1.1.32). Catalysed by phosphoenolpyruvate carboxykinase (GTP): SU9_022290.
  Adipate semialdehyde <=> Adipate. Adipate semialdehyde + NADP+ + H2O <=> Adipate + NADPH + H+ (R05099, EC 1.2.1.4). Catalysed by NADP-dependent aldehyde dehydrogenase: SU9_007405.
  L-Glutamate <=> L-Glutamine. 2 L-Glutamate + NADP+ <=> L-Glutamine + 2-Oxoglutarate + NADPH + H+ (R00114, EC 1.4.1.13). Catalysed by glutamate synthase (NADPH) large chain: gltB; glutamate synthase (NADPH) small chain: SU9_002030, SU9_007995.
  L-Glutamate <=> 2-Oxoglutarate. L-Glutamate + NAD+ + H2O <=> 2-Oxoglutarate + Ammonia + NADH + H+ (R00243, EC 1.4.1.2, 1.4.1.3). Catalysed by glutamate dehydrogenase (NAD(P)+): SU9_032655; glutamate dehydrogenase: SU9_012780.
  2-Oxoglutarate <=> Succinyl-CoA. 2-Oxoglutarate + CoA + NAD+ <=> Succinyl-CoA + CO2 + NADH + H+ (R08549, EC 1.2.1.105). Catalysed by dihydrolipoyl dehydrogenase: lpdA; multifunctional 2-oxoglutarate metabolism enzyme: SU9_023735.
  L-Glutamate <=> 4-Aminobutanoate. L-Glutamate <=> 4-Aminobutanoate + CO2 (R00261, EC 4.1.1.15). Catalysed by glutamate decarboxylase: SU9_019080.
  4-Aminobutanoate <=> Succinate semialdehyde. 4-Aminobutanoate + 2-Oxoglutarate <=> Succinate semialdehyde + L-Glutamate (R01648, EC 2.6.1.19). Catalysed by 4-aminobutyrate aminotransferase: SU9_028595; 4-aminobutyrate aminotransferase / (S)-3-amino-2-methylpropionate transaminase / 5-aminovalerate transaminase: gabT.
  L-Glutamate <=> L-Glutamyl-tRNA(Glu). tRNA(Glu) + L-Glutamate + ATP <=> L-Glutamyl-tRNA(Glu) + Diphosphate + AMP (R05578, EC 6.1.1.17). Catalysed by glutamyl-tRNA synthetase: SU9_024995.
  L-Glutamyl-tRNA(Glu) <=> (S)-4-Amino-5-oxopentanoate. L-Glutamyl-tRNA(Glu) + NADPH + H+ <=> (S)-4-Amino-5-oxopentanoate + tRNA(Glu) + NADP+ (R04109, EC 1.2.1.70). Catalysed by glutamyl-tRNA reductase: SU9_015505.
  (S)-4-Amino-5-oxopentanoate <=> 5-Aminolevulinate. 5-Aminolevulinate <=> (S)-4-Amino-5-oxopentanoate (R02272, EC 5.4.3.8). Catalysed by glutamate-1-semialdehyde 2,1-aminomutase: hemL (SU9_015375).
  5-Aminolevulinate <=> Porphobilinogen. 2 5-Aminolevulinate <=> Porphobilinogen + 2 H2O (R00036, EC 4.2.1.24). Catalysed by porphobilinogen synthase: hemB (SU9_015480).
  Porphobilinogen <=> Hydroxymethylbilane. 4 Porphobilinogen + H2O <=> Hydroxymethylbilane + 4 Ammonia (R00084, EC 2.5.1.61). Catalysed by hydroxymethylbilane synthase: hemC (SU9_001245), hemC (SU9_015500).
  Hydroxymethylbilane <=> Uroporphyrinogen III. Hydroxymethylbilane <=> Uroporphyrinogen III + H2O (R03165, EC 4.2.1.75). Catalysed by uroporphyrinogen-III synthase: SU9_012595; uroporphyrinogen III methyltransferase / synthase: SU9_015495.
